Galactose metabolism in Ligilactobacillus animalis
Subsystem of Lactobacillus animalis strain P38 (Tjmoutinho/Lactobacillus), a genome-scale metabolic model of Ligilactobacillus animalis. It holds 18 reactions and 13 genes.
The model file names no subsystems; reactions are grouped by the subsystem or pathway that their identifiers have in BiGG, VMH, KEGG or MetaCyc, so a group may be only a fragment of its pathway.

- UTP + D-Tagatose 6-phosphate <-> UDP + H+ + D-Tagatose 1,6-biphosphate in the cytosol. UTP:D-Tagatose 6-phosphate 1-phosphotransferase (EC 2.7.1.11), encoded by 1605_._14_._peg_._1356 or 1605_._14_._peg_._483.
- CTP + D-Tagatose 6-phosphate <-> H+ + CDP + D-Tagatose 1,6-biphosphate in the cytosol. CTP:D-Tagatose 6-phosphate 1-phosphotransferase (EC 2.7.1.11), encoded by 1605_._14_._peg_._1356 or 1605_._14_._peg_._483.
- ATP + D-Tagatose 6-phosphate <-> ADP + H+ + D-Tagatose 1,6-biphosphate in the cytosol. ATP:D-tagatose-6-phosphate 1-phosphotransferase (EC 2.7.1.11, 2.7.1.144, 2.7.1.56), encoded by 1605_._14_._peg_._460 or 1605_._14_._peg_._1193 or (1605_._14_._peg_._1356 or 1605_._14_._peg_._483) or 1605_._14_._peg_._674.
- ITP + D-Tagatose 6-phosphate <-> H+ + IDP + D-Tagatose 1,6-biphosphate in the cytosol. ITP:D-Tagatose 6-phosphate 1-phosphotransferase (EC 2.7.1.11), encoded by 1605_._14_._peg_._1356 or 1605_._14_._peg_._483.
- D-Tagatose 1,6-biphosphate <-> Glycerone-phosphate + Glyceraldehyde3-phosphate in the cytosol. D-tagatose 1,6-bisphosphate D-glyceraldehyde-3-phosphate-lyase (glycerone-phosphate-forming) (EC 4.1.2.40), encoded by 1605_._14_._peg_._1618.
- H2O + Galactinol <-> Galactose + L-Inositol in the cytosol. 3-O-alpha-D-Galactosyl-1D-myo-inositol galactohydrolase (EC 3.2.1.22), encoded by 1605_._14_._peg_._341.
- H2O + Epimelibiose <-> Galactose + D-Mannose in the cytosol. Epimelibiose galactohydrolase (EC 3.2.1.22), encoded by 1605_._14_._peg_._341.
- H2O + Melibiose <-> D-Glucose + Galactose in the cytosol. melibiose galactohydrolase (EC 3.2.1.22), encoded by 1605_._14_._peg_._676 or 1605_._14_._peg_._341.
- H2O + Galactosylglycerol <-> Glycerol + Galactose in the cytosol. Galactosylglycerol galactohydrolase (EC 3.2.1.22), encoded by 1605_._14_._peg_._341.
- ATP + Galactose <-> ADP + H+ + D-Galactose 1-phosphate in the cytosol. ATP:D-galactose 1-phosphotransferase (EC 2.7.1.6), encoded by 1605_._14_._peg_._674.
- UTP + D-Galactose 1-phosphate <-> PPi + UDP-galactose in the cytosol. UTP:alpha-D-galactose-1-phosphate uridylyltransferase (EC 2.7.7.10), encoded by 1605_._14_._peg_._1174 or 1605_._14_._peg_._675.
- UDP-glucose <-> UDP-galactose in the cytosol. UDPglucose 4-epimerase (EC 5.1.3.2), encoded by 1605_._14_._peg_._264.
- UDP-galactose <-> UDP-D-galacto-1,4-furanose in the cytosol. UDP-D-galactopyranose furanomutase (EC 5.4.99.9), encoded by 1605_._14_._peg_._450.
- H2O + Melibiitol <-> Galactose + Sorbitol in the cytosol. Melibiitol galactohydrolase (EC 3.2.1.22), encoded by 1605_._14_._peg_._341.
- H2O + Stachyose -> Galactose + Melitose in the cytosol. a-galactosidase (stachyose) (EC 3.2.1.22), encoded by 1605_._14_._peg_._676 or 1605_._14_._peg_._341.
- H2O + Melitose -> Sucrose + Galactose in the cytosol. Raffinose galactohydrolase (EC 3.2.1.22), encoded by 1605_._14_._peg_._676 or 1605_._14_._peg_._341.
- H2O + Sucrose -> D-Glucose + D-Fructose in the cytosol. sucrose glucohydrolase (EC 3.2.1.10, 3.2.1.20, 3.2.1.48), encoded by 1605_._14_._peg_._395.
- H2O + Manninotriose -> Galactose + Melibiose in the cytosol. rxn03838 (EC 3.2.1.22), encoded by 1605_._14_._peg_._676 or 1605_._14_._peg_._341.

Genes: 1605_._14_._peg_._1356, 1605_._14_._peg_._483, 1605_._14_._peg_._341, 1605_._14_._peg_._460, 1605_._14_._peg_._1193, 1605_._14_._peg_._674, 1605_._14_._peg_._264, 1605_._14_._peg_._1618, 1605_._14_._peg_._395, 1605_._14_._peg_._450, 1605_._14_._peg_._676, 1605_._14_._peg_._1174, 1605_._14_._peg_._675